One subsystem of curated_model_2017_09_19_15:14:12 (gulermalaria/iPfal17_curation), a genome-scale metabolic model of an organism or community that the file does not name: 4 reactions and 3 genes.
The model file names no subsystems; reactions are grouped by the subsystem or pathway that their identifiers have in BiGG, VMH, KEGG or MetaCyc, so a group may be only a fragment of its pathway.

reaction | equation | compartment | EC | gene rule | PMID
alkaline phosphatase | 2 Amino 4 hydroxy 6 erythro 1 2 3 trihydroxypropyl dihydropteridine triphosphate + 3 H2O -> Dihydroneopterin + 2 H + 3 Phosphate | cytoplasm | 3.1.3.1 | PFL1260w | -
methylenetetrahydrofolate dehydrogenase (NADP+) | 5 10 Methylenetetrahydrofolate + NADP+ <-> 5 10 Methenyltetrahydrofolate + Nicotinamide adenine dinucleotide phosphate reduced | cytoplasm | 1.5.1.5 | PFF1490w | -
methenyltetrahydrofolate cyclohydrolase | H2O + 5 10 Methenyltetrahydrofolate <-> 10_Formyltetrahydrofolate + H | cytoplasm | 1.5.1.15, 3.5.4.9 | PFF1490w | -
tetrahydrofolate synthase | ATP + L_Glutamate + 5 6 7 8 Tetrahydrofolate <-> ADP + H + Phosphate + Tetrahydrofolyl Glu 2 | cytoplasm | 6.3.2.17 | PF13_0140 | -

Genes: PFL1260w, PFF1490w, PF13_0140

Subsystem: Folate Metabolism